lane122s000605_bin.3.p (franciscozorrilla/soil_auxo): Fatty Acid Degradation
Organism: an organism or community that the file does not name
5 reactions and 5 genes.
The model file names no subsystems; reactions are grouped by the subsystem or pathway that their identifiers have in BiGG, VMH, KEGG or MetaCyc, so a group may be only a fragment of its pathway.

1. Acyl-CoA dehydrogenase (butanoyl-CoA) (ACOAD1), EC 1.3.1.44, 1.3.1.9, 1.3.99.2
   Crotonoyl-CoA + H+ + NADH -> Butanoyl-CoA + NAD+  (cytosol)
   Genes: NODE_405_length_3917_cov_2_479167_4 or NODE_663_length_3005_cov_2_080601_2 or NODE_66_length_7475_cov_2_318059_4
   KEGG R01171; MetaNetX MNXR95305

2. Acyl-CoA dehydrogenase (hexanoyl-CoA) (ACOAD2), EC 1.3.1.44
   H+ + Trans-Hex-2-enoyl-CoA + NADH <-> Hexanoyl-CoA (n-C6:0CoA) + NAD+  (cytosol)
   Genes: NODE_66_length_7475_cov_2_318059_4
   MetaNetX MNXR95308

3. Acyl-CoA dehydrogenase (octanoyl-CoA) (ACOAD3), EC 1.3.99.3
   NAD+ + Octanoyl-CoA (n-C8:0CoA) <-> H+ + NADH + Trans-Oct-2-enoyl-CoA  (cytosol)
   Genes: NODE_66_length_7475_cov_2_318059_4
   MetaNetX MNXR95310

4. Fatty acid  CoA ligase  tetradecanoate (FACOAL140)
   ATP + CoA + Tetradecanoate (n-C14:0) -> AMP + Diphosphate + Tetradecanoyl-CoA (n-C14:0CoA)  (cytosol)
   Genes: NODE_2_length_19358_cov_1_904154_11 or NODE_939_length_2369_cov_2_001309_3
   MetaNetX MNXR99145

5. Acyl-CoA dehydrogenase (tetradecanoyl-CoA) (ACOAD6), EC 1.3.99.3
   NAD+ + Tetradecanoyl-CoA (n-C14:0CoA) <-> H+ + NADH + Trans-Tetradec-2-enoyl-CoA  (cytosol)
   Genes: NODE_66_length_7475_cov_2_318059_4
   MetaNetX MNXR95315